A KEGG organism pathway
Organism: Saccharolobus islandicus L.D.8.5 (Prokaryotes > Archaea > Thermoproteota > Saccharolobus)
Genes are placed on KEGG's reference pathway by orthology. The organism may not use every step.
Only part of this genome's gene assignments is listed here.

[Reaction sequence 1]
(1) Phosphoenolpyruvate + CO2 => Oxaloacetate. Orthophosphate + Oxaloacetate <=> H2O + Phosphoenolpyruvate + CO2 (R00345, EC 4.1.1.31). Catalysed by phosphoenolpyruvate carboxylase: LD85_0069.
(2) Oxaloacetate => (S)-Malate. (S)-Malate + NAD+ <=> Oxaloacetate + NADH + H+ (R00342, EC 1.1.1.37). Catalysed by malate dehydrogenase: LD85_3051.

[Further reactions]
3-Phospho-D-glycerate => 3-Phospho-D-glyceroyl phosphate. ATP + 3-Phospho-D-glycerate <=> ADP + 3-Phospho-D-glyceroyl phosphate (R01512, EC 2.7.2.3). Catalysed by phosphoglycerate kinase: LD85_1788.
3-Phospho-D-glyceroyl phosphate => D-Glyceraldehyde 3-phosphate. D-Glyceraldehyde 3-phosphate + Orthophosphate + NAD+ <=> 3-Phospho-D-glyceroyl phosphate + NADH + H+ (R01061, EC 1.2.1.59). Catalysed by glyceraldehyde-3-phosphate dehydrogenase (NAD(P)+) (phosphorylating): LD85_1789.
3-Phospho-D-glyceroyl phosphate => D-Glyceraldehyde 3-phosphate. D-Glyceraldehyde 3-phosphate + Orthophosphate + NADP+ <=> 3-Phospho-D-glyceroyl phosphate + NADPH + H+ (R01063, EC 1.2.1.59). Catalysed by glyceraldehyde-3-phosphate dehydrogenase (NAD(P)+) (phosphorylating): LD85_1789.
D-Glyceraldehyde 3-phosphate <=> Glycerone phosphate (R01015, EC 5.3.1.1). Catalysed by triosephosphate isomerase (TIM): LD85_3044.
D-Glyceraldehyde 3-phosphate + Glycerone phosphate => D-Fructose 1,6-bisphosphate. D-Fructose 1,6-bisphosphate <=> Glycerone phosphate + D-Glyceraldehyde 3-phosphate (R01068, EC 4.1.2.13). Catalysed by fructose-bisphosphate aldolase, class I: LD85_2405.
D-Erythrose 4-phosphate + Glycerone phosphate => Sedoheptulose 1,7-bisphosphate. Sedoheptulose 1,7-bisphosphate <=> Glycerone phosphate + D-Erythrose 4-phosphate (R01829, EC 4.1.2.13). Catalysed by fructose-bisphosphate aldolase, class I: LD85_2405.
D-Ribose 5-phosphate <=> D-Ribulose 5-phosphate (R01056, EC 5.3.1.6). Catalysed by ribose 5-phosphate isomerase A: LD85_1355.

This pathway is Carbon fixation in photosynthetic organisms - Saccharolobus islandicus L.D.8.5.
KEGG pathway sii00710
Class: Metabolism > Energy metabolism

[Modules complete in this genome]
CAM (Crassulacean acid metabolism), dark (M00168)
